# Sulfur metabolism - Porphyromonas gingivalis W83
KEGG pathway pgi00920
Organism: Porphyromonas gingivalis W83 (Prokaryotes > Bacteria > Bacteroidota > Porphyromonas)
Derived from the reference map by orthology, which does not show that the pathway is active here.
Class: Metabolism > Energy metabolism

Sulfur is an essential element for life and the metabolism of organic sulfur compounds plays an important role in the global sulfur cycle. Sulfur occurs in various oxidation states ranging from +6 in sulfate to -2 in sulfide (H2S). Sulfate reduction can occur in both an energy consuming assimilatory pathway and an energy producing dissimilatory pathway. The assimilatory pathway, which is found in a wide range of organisms, produces reduced sulfur compounds for the biosynthesis of S-containing amino acids and does not lead to direct excretion of sulfide. In the dissimilatory pathway, which is restricted to obligatory anaerobic bacterial and archaeal lineages, sulfate (or sulfur) is the terminal electron acceptor of the respiratory chain producing large quantities of inorganic sulfide. Both pathways start from the activation of sulfate by reaction with ATP to form adenylyl sulfate (APS). In the assimilatory pathway APS is converted to 3'-phosphoadenylyl sulfate (PAPS) and then reduced to sulfite, and sulfite is further reduced to sulfide by the assimilatory sulfite reductase. In the dissimilatory pathway APS is directly reduced to sulfite, and sulfite is further reduced to sulfide by the dissimilatory sulfite reductase. The capacity for oxidation of sulfur is quite widespread among bacteria and archaea, comprising phototrophs and chemolithoautotrophs. The SOX (sulfur-oxidation) system is a well-known sulfur oxidation pathway and is found in both photosynthetic and non-photosynthetic sulfur-oxidizing bacteria. Green sulfur bacteria and purple sulfur bacteria carry out anoxygenic photosynthesis with reduced sulfur compounds such as sulfide and elemental sulfur, as well as thiosulfate (in some species with the SOX system), as the electron donor for photoautotrophic growth. In some chemolithoautotrophic sulfur oxidizers (such as Thiobacillus denitrificans), it has been suggested that dissimilatory sulfur reduction enzymes operate in the reverse direction, forming a sulfur oxidation pathway from sulfite to APS and then to sulfate.

Reactions
  L-Serine => O-Acetyl-L-serine. L-Serine + Acetyl-CoA <=> O-Acetyl-L-serine + CoA (R00586, EC 2.3.1.30). Catalysed by serine O-acetyltransferase: PG_0115.
  3'-Phosphoadenylyl sulfate => Adenylyl sulfate. 3'-Phosphoadenylyl sulfate + H2O <=> Adenylyl sulfate + Orthophosphate (R00508, EC 3.1.3.7). Catalysed by bifunctional oligoribonuclease and PAP phosphatase NrnA: PG_1091.
